Starch and sucrose metabolism in Escherichia coli O7:K1 str. CE10
Subsystem of Path2Models BMID000000142490, a genome-scale metabolic model of Escherichia coli O7:K1 str. CE10. It holds 35 reactions and 39 genes.
The model assigns no subsystems; reactions are grouped by the KEGG pathway of their KEGG reaction, so a group may be only a fragment of its pathway. Arrows are two-way because the pipeline did not curate directions.

1. alpha-D-Glucose 6-phosphate ketol-isomerase, EC 5.3.1.9
   beta-D-fructofuranose 6-phosphate(2-) <-> alpha-D-glucose 6-phosphate(2-)  (intracellular)
   Genes: CE10_4740

2. alpha-D-Glucose 1-phosphate 1,6-phosphomutase, EC 5.4.2.10, 5.4.2.2, 5.4.2.5, 5.4.2.6, 5.4.2.8
   alpha-D-glucose 6-phosphate(2-) <-> alpha-D-glucose 1-phosphate(2-)  (intracellular)
   Genes: CE10_0678

3. UTP:alpha-D-glucose-1-phosphate uridylyltransferase, EC 2.7.7.9
   H(+) + diphosphate(3-) + UDP-D-glucose(2-) <-> H(+) + UTP (3-) + alpha-D-glucose 1-phosphate(2-)  (intracellular)
   Genes: CE10_1413 or CE10_2359

4. UDP-glucose glucophosphohydrolase, EC 3.6.1.45, 3.6.1.8, 3.6.1.9
   H2O + UDP-D-glucose(2-) <-> 2 H(+) + UMP(2-) + alpha-D-glucose 1-phosphate(2-)  (intracellular)
   Genes: CE10_3205

5. ATP:alpha-D-glucose-1-phosphate adenylyltransferase, EC 2.7.7.27
   H(+) + ATP + alpha-D-glucose 1-phosphate(2-) <-> diphosphate(3-) + ADP-D-glucose  (intracellular)
   Genes: CE10_3952

6. ADP-glucose:1,4-alpha-D-glucan 4-alpha-D-glucosyltransferase, EC 2.4.1.21
   linear maltodextrin + ADP <-> ADP-D-glucose + linear maltodextrin  (intracellular)
   Genes: CE10_3951

7. 1,4-alpha-D-Glucan:1,4-alpha-D-glucan 6-alpha-D-(1,4-alpha-D-glucano)-transferase, EC 2.4.1.18
   linear maltodextrin <-> starch  (intracellular)
   Genes: CE10_3954

8. 1,4-alpha-D-Glucan glucanohydrolase, EC 3.2.1.1
   starch <-> starch + H2O  (intracellular)
   Genes: CE10_2212 or CE10_4125

9. 1,4-alpha-D-Glucan:orthophosphate alpha-D-glucosyltransferase, EC 2.4.1.1
   linear maltodextrin + alpha-D-glucose 1-phosphate(2-) <-> starch + phosphate  (intracellular)
   Genes: CE10_3938 or CE10_3950

10. R09995
   alpha,alpha-trehalose <-> starch  (intracellular)
   Genes: CE10_3953

11. 1,4-alpha-D-Glucan:1,4-alpha-D-glucan 4-alpha-D-glycosyltransferase, EC 2.4.1.25
   maltose <-> D-glucopyranose + linear maltodextrin  (intracellular)
   Genes: CE10_3937 or CE10_0365 or CE10_4542

12. alpha,alpha-Trehalose-6-phosphate phosphoglucohydrolase, EC 3.2.1.122, 3.2.1.93
   H2O + alpha,alpha-trehalose 6-phosphate(2-) <-> D-glucopyranose + beta-D-glucose 6-phosphate(2-)  (intracellular)
   Genes: CE10_4324 or CE10_4986

13. beta-D-Glucose 1-phosphate 1,6-phosphomutase, EC 5.4.2.6
   beta-D-glucose 1-phosphate(2-) <-> beta-D-glucose 6-phosphate(2-)  (intracellular)
   Genes: CE10_1565

14. Maltose-6'-phosphate 6-phosphoglucohydrolase, EC 3.2.1.122
   H2O + maltose 6'-phosphate(2-) <-> D-glucopyranose + beta-D-glucose 6-phosphate(2-)  (intracellular)
   Genes: CE10_4324

15. alpha,alpha-trehalose glucohydrolase, EC 3.2.1.28
   alpha,alpha-trehalose + H2O <-> 2 D-glucopyranose  (intracellular)
   Genes: CE10_1374 or CE10_4063

16. sucrose:phosphate alpha-D-glucosyltransferase, EC 2.4.1.7
   sucrose + phosphate <-> beta-D-fructofuranose + alpha-D-glucose 1-phosphate(2-)  (intracellular)
   Genes: CE10_1557

17. ATP:D-fructose 6-phosphotransferase, EC 2.7.1.1, 2.7.1.4
   H(+) + ADP + beta-D-fructofuranose 6-phosphate(2-) <-> beta-D-fructofuranose + ATP  (intracellular)
   Genes: CE10_0357 or CE10_3195 or CE10_4216

18. Sucrose 6-phosphate fructohydrolase, EC 3.2.1.26, 3.2.1.-
   H2O + Sucrose 6-phosphate <-> beta-D-fructofuranose + alpha-D-glucose 6-phosphate(2-)  (intracellular)
   Genes: CE10_3198

19. ATP:alpha-D-glucose 6-phosphotransferase, EC 2.7.1.1, 2.7.1.2
   H(+) + alpha-D-glucose 6-phosphate(2-) + ADP <-> ATP + alpha-D-glucose  (intracellular)
   Genes: CE10_2766

20. sucrose alpha-glucohydrolase, EC 3.2.1.20, 3.2.1.21, 3.2.1.22, 3.2.1.26, 3.2.1.48
   sucrose + H2O <-> beta-D-fructofuranose + alpha-D-glucose  (intracellular)
   Genes: CE10_0365 or CE10_4542 or CE10_3198

21. D-Glucoside glucohydrolase, EC 3.2.1.21
   H2O + D-glucoside <-> a primary alcohol + alpha-D-glucose  (intracellular)
   Genes: CE10_2502

22. beta-D-glucuronoside glucuronosohydrolase, EC 3.2.1.31
   acceptor beta-D-glucuronoside + H2O <-> D-glucopyranuronate + a primary alcohol  (intracellular)
   Genes: CE10_1889

23. maltose glucohydrolase, EC 3.2.1.20
   maltose + H2O <-> 2 alpha-D-glucose  (intracellular)
   Genes: CE10_0365 or CE10_4542 or CE10_3937

24. alpha-D-Glucose 6-phosphate phosphohydrolase, EC 3.1.3.9
   H2O + alpha-D-glucose 6-phosphate(2-) <-> phosphate + alpha-D-glucose  (intracellular)
   Genes: CE10_2766

25. D-Glucose-1-phosphate:D-glucose-1-phosphate 6-phosphotransferase, EC 2.7.1.41
   alpha-D-glucose 1,6-bisphosphate(4-) + alpha-D-glucose <-> 2 alpha-D-glucose 1-phosphate(2-)  (intracellular)
   Genes: CE10_1081

26. UDPglucose:D-glucose-6-phosphate 1-alpha-D-glucosyltransferase, EC 2.4.1.15
   H(+) + UDP + alpha,alpha-trehalose 6-phosphate(2-) <-> alpha-D-glucose 6-phosphate(2-) + UDP-D-glucose(2-)  (intracellular)
   Genes: CE10_2179

27. UDP-glucose:NAD+ 6-oxidoreductase, EC 1.1.1.22
   H2O + UDP-D-glucose(2-) + 2 NAD(+) <-> 3 H(+) + 2 NADH(2-) + UDP-alpha-D-glucuronate(3-)  (intracellular)
   Genes: CE10_2344

28. UDP-glucose:glycogen 4-alpha-D-glucosyltransferase, EC 2.4.1.12
   UDP + Cellulose <-> UDP-D-glucose(2-) + Cellulose  (intracellular)
   Genes: CE10_4079

29. 1,4-beta-D-Glucan glucohydrolase, EC 3.2.1.21
   H2O + Cellulose <-> beta-D-glucose + Cellulose  (intracellular)
   Genes: CE10_2502

30. cellobiose glucohydrolase, EC 3.2.1.21
   H2O + cellobiose <-> 2 beta-D-glucose  (intracellular)
   Genes: CE10_2502

31. 1,4-(1,3;1,4)-beta-D-Glucan 4-glucanohydrolase, EC 3.2.1.4, 3.2.1.91
   H2O + Cellulose <-> cellobiose + Cellulose  (intracellular)
   Genes: CE10_4077

32. Pectin pectylhydrolase, EC 3.1.1.11
   H2O + a pectin <-> methanol + Pectate  (intracellular)
   Genes: CE10_0775

33. Trehalose-6-phosphate phosphohydrolase, EC 3.1.3.12
   H2O + alpha,alpha-trehalose 6-phosphate(2-) <-> alpha,alpha-trehalose + phosphate  (intracellular)
   Genes: CE10_2180

34. R02780, EC 2.7.1.69
   2 H(+) + alpha,alpha-trehalose 6-phosphate(2-) + Protein histidine <-> alpha,alpha-trehalose + Protein N(pi)-phospho-L-histidine  (intracellular)
   Genes: CE10_2801 or CE10_4987

35. Protein-N(pai)-phosphohistidine:sugar N(pai)-phosphotransferase, EC 2.7.1.69
   2 H(+) + maltose 6'-phosphate(2-) + Protein histidine <-> maltose + Protein N(pi)-phospho-L-histidine  (intracellular)
   Genes: CE10_1894 or CE10_2801